One subsystem of AGORA2 Bacteroides stercoris CC31F, a genome-scale metabolic model of Bacteroides stercoris CC31F, version 2.01: 12 reactions and 13 genes.

1. Erythrose 4-phosphate dehydrogenase, EC 1.2.1.72
   D-Erythrose 4-phosphate + Water + Nicotinamide adenine dinucleotide <-> 4-Phospho-D-erythronate + 2 proton + Nicotinamide adenine dinucleotide - reduced  (cytosol)
   Genes: 1073351.3.1260.peg

2. Erythronate 4-phosphate (4per) dehydrogenase, EC 1.1.1.290
   4-Phospho-D-erythronate + Nicotinamide adenine dinucleotide <-> proton + Nicotinamide adenine dinucleotide - reduced + 2-Oxo-3-hydroxy-4-phosphobutanoate  (cytosol)
   Genes: 1073351.3.3544_4.peg or 1073351.3.498_3.peg

3. O-Phospho-4-hydroxy-L-threonine:2-oxoglutarate aminotransferase, EC 2.6.1.52
   L-glutamate + 2-Oxo-3-hydroxy-4-phosphobutanoate <-> 2-Oxoglutarate + O-Phospho-4-hydroxy-L-threonine  (cytosol)
   Genes: 1073351.3.3545.peg

4. 4-Hydroxy-L-threonine synthase, EC 4.2.3.1
   Water + O-Phospho-4-hydroxy-L-threonine -> 4-Hydroxy-L-threonine + hydrogenphosphate  (cytosol)
   Genes: WP_016660738.1 or HMPREF1181_RS00050

5. 4-Hydroxy-L-threonine decarboxylase
   4-Hydroxy-L-threonine + proton <-> 3-Aminopropane-1,2-diol + Carbon dioxide  (cytosol)
   Genes: WP_016661360.1

6. NAD-dependent threonine 4-phosphate dehydrogenase, EC 1.1.1.262
   Nicotinamide adenine dinucleotide + O-Phospho-4-hydroxy-L-threonine <-> 2-Amino-3-oxo-4-phosphonooxybutyrate + proton + Nicotinamide adenine dinucleotide - reduced  (cytosol)
   Genes: 1073351.3.1175_6.peg

7. 4-hydroxythreonine-4-phosphate dehydrogenase, EC 1.1.1.262
   2-Amino-3-oxo-4-phosphonooxybutyrate + proton -> 3-Amino-2-oxopropyl phosphate + Carbon dioxide  (cytosol)
   Genes: HMPREF1181_RS05765

8. pyridoxine 5-phosphate synthase, EC 2.6.99.2
   3-Amino-2-oxopropyl phosphate + 1-deoxy-D-xylulose 5-phosphate -> 2 Water + proton + Pyridoxine 5-phosphate + hydrogenphosphate  (cytosol)
   Genes: 1073351.3.1365.peg

9. Pyridoxine 5-Phosphate Oxidase, EC 1.4.3.5
   O2 + Pyridoxine 5-phosphate -> Hydrogen peroxide + Pyridoxal 5-phosphate  (cytosol)
   Genes: 1073351.3.2603.peg

10. pyridoxine 5-phosphate oxidase (anaerboic, EC 1.4.3.5
   Nicotinamide adenine dinucleotide + Pyridoxine 5-phosphate -> proton + Nicotinamide adenine dinucleotide - reduced + Pyridoxal 5-phosphate  (cytosol)

11. 4-(phosphonooxy)threonine:NAD oxidoreductase
   Nicotinamide adenine dinucleotide + O-Phospho-4-hydroxy-L-threonine <-> 3-Amino-2-oxopropyl phosphate + Carbon dioxide + Nicotinamide adenine dinucleotide - reduced  (cytosol)
   Genes: HMPREF1181_RS05765

12. Pyridoxamine 5-Phosphate Oxidase, EC 1.4.3.5
   Water + O2 + Pyridoxamine 5-phosphate -> Hydrogen peroxide + Ammonium + Pyridoxal 5-phosphate  (cytosol)
   Genes: HMPREF1181_RS12505 or WP_016662357.1

Genes: WP_016660738.1, HMPREF1181_RS00050, HMPREF1181_RS05765, 1073351.3.1260.peg, WP_016661360.1, 1073351.3.3545.peg, 1073351.3.2603.peg, 1073351.3.1365.peg, 1073351.3.3544_4.peg, 1073351.3.498_3.peg, 1073351.3.1175_6.peg, HMPREF1181_RS12505, WP_016662357.1

Subsystem: Vitamin B6 metabolism